One subsystem of NL_bin_23_pep (JianfengLiu1/Biohydrogen_GEMs_iMeta), a genome-scale metabolic model of an organism or community that the file does not name: 9 reactions and 2 genes.
The model file names no subsystems; reactions are grouped by the subsystem or pathway that their identifiers have in BiGG, VMH, KEGG or MetaCyc, so a group may be only a fragment of its pathway.

1. Homoserine O-succinyltransferase, EC 2.3.1.46
   L-Homoserine + Succinyl-CoA => O-Succinyl-L-homoserine + CoA  (cytosol)
   Rhea http://identifiers.org/rhea/22008,http://identifiers.org/rhea/22009,http://identifiers.org/rhea/22010,http://identifiers.org/rhea/22011

2. O-succinylhomoserine lyase (H2S), EC 2.5.1.-, 2.5.1.48
   Hydrogen sulfide + O-Succinyl-L-homoserine => H+ + L-Homocysteine + Succinate  (cytosol)
   Rhea http://identifiers.org/rhea/27826,http://identifiers.org/rhea/27827,http://identifiers.org/rhea/27828,http://identifiers.org/rhea/27829

3. Methionine synthase, EC 2.1.1.13
   L-Homocysteine + 5-Methyltetrahydrofolate => H+ + L-Methionine + 5,6,7,8-Tetrahydrofolate  (cytosol)
   Rhea http://identifiers.org/rhea/11172,http://identifiers.org/rhea/11173,http://identifiers.org/rhea/11174,http://identifiers.org/rhea/11175

4. Methionine adenosyltransferase, EC 2.5.1.6
   ATP + H2O + L-Methionine => S-Adenosyl-L-methionine + Phosphate + Diphosphate  (cytosol)
   Genes: NL_bin_23_GM000874
   Rhea 21080, 21081; KEGG R00177; MetaNetX MNXR101407

5. Cytosine 5 methyltransferase, EC 2.1.1.37
   S-Adenosyl-L-methionine + Cytosine <=> 5-Methylcytosine + S-Adenosyl-L-homocysteine + H+  (cytosol)
   MetaNetX MNXR97062

6. Methionine oxidation (spontaneous)
   Hydrogen peroxide + L-Methionine => H2O + L-Methionine Sulfoxide  (cytosol)
   Genes: none (spontaneous)
   MetaNetX MNXR101479

7. L-methionine-S-oxide reductase, EC 1.8.4.13, 1.8.4.14
   L-Methionine Sulfoxide + Reduced thioredoxin => H2O + L-Methionine + Oxidized thioredoxin  (cytosol)
   Genes: NL_bin_23_GM001255
   KEGG R02025; MetaNetX MNXR101484

8. Methionine oxidation 2 (spontaneous)
   Hydrogen peroxide + L-Methionine => H2O + L-methionine-R-sulfoxide  (cytosol)
   Genes: none (spontaneous)
   MetaNetX MNXR138590

9. L-methionine-R-sulfoxide reductase, EC 1.8.4.14
   L-methionine-R-sulfoxide + Reduced thioredoxin => H2O + L-Methionine + Oxidized thioredoxin  (cytosol)
   Genes: NL_bin_23_GM001255
   KEGG R07608; MetaNetX MNXR138594

Genes: NL_bin_23_GM000874, NL_bin_23_GM001255

Subsystem: Methionine Metabolism